A KEGG organism pathway
Organism: Bacteroides hominis Tbg-22
Projected from a reference pathway through KEGG orthologs, so not all of it need apply to this organism.
Only part of this genome's gene assignments is listed here.

Reactions
- Sulfate => Adenylyl sulfate. ATP + Sulfate <=> Diphosphate + Adenylyl sulfate (R00529, EC 2.7.7.4). Catalysed by sulfate adenylyltransferase subunit 2: cysD (OXB14_010465).
- Adenylyl sulfate => 3'-Phosphoadenylyl sulfate. ATP + Adenylyl sulfate <=> ADP + 3'-Phosphoadenylyl sulfate (R00509, EC 2.7.1.25). Catalysed by adenylylsulfate kinase: cysC (OXB14_010460).

The pathway described above: Sulfur cycle - Bacteroides hominis Tbg-22
KEGG pathway bhom01320
Class: Pathway map
